# 1-Acyl-sn-glycero-3-phosphoethanolamine (N-C12:0) metabolism (SMP0695634)

Organism: Neisseria elongata
Category: Metabolite Pathway / Metabolic
Propagated by homology from SMP0652505

## Summary
The metabolism of 1-Acyl-sn-glycero-3-phosphoethanolamine compounds represents a tightly coordinated sequence of biosynthetic and degradative processes that connect lipid metabolism with central carbon pathways such as glycolysis. The pathway typically begins with the formation of glycerol 3-phosphate, generated through the NADPH-dependent reduction of dihydroxyacetone phosphate (DHAP) by glycerol-3-phosphate dehydrogenase, linking the lipid pathway to glycolytic intermediates. This glycerol 3-phosphate then serves as a foundational scaffold for phospholipid biosynthesis. In the first acylation step, glycerol-3-phosphate acyltransferase transfers an acyl group from a corresponding acyl-CoA (such as lauroyl-, myristoyl-, or palmitoyl-CoA) to the sn-1 position, producing a lysophosphatidic acid (LysoPA) species. A second acyl chain, typically unsaturated, is added at the sn-2 position by 1-acylglycerol-3-phosphate O-acyltransferase, forming a fully acylated phosphatidic acid (PA). This PA is then activated by CDP-diglyceride synthetase using cytidine triphosphate (CTP) to yield CDP-diacylglycerol (CDP-DG), a key intermediate in the biosynthesis of phospholipids. Through the action of phosphatidylserine synthase, L-serine is incorporated to form phosphatidylserine (PS), which is subsequently decarboxylated by phosphatidylserine decarboxylase to produce phosphatidylethanolamine (PE). This PE can then undergo N-acylation of its ethanolamine headgroup, catalyzed by phospholipase A1, which transfers an additional acyl group (often saturated) from an acyl-CoA to form 1-Acyl-sn-glycero-3-phosphoethanolamine (N-acyl-PE). At this point, the N-acyl-PE molecule may function as a membrane-associated signaling or structural lipid. However, it can also be routed back into central metabolism. Glycerophosphoryl diester phosphodiesterase hydrolyzes the compound to yield 1-acyl-sn-glycerol 3-phosphate, ethanolamine, and a proton. The liberated ethanolamine is further catabolized by ethanolamine ammonia-lyase, which converts it into acetaldehyde and ammonia. Acetaldehyde is then oxidized by acetaldehyde dehydrogenase in the presence of NAD⁺ and Coenzyme A to form acetyl-CoA, a core metabolic intermediate that feeds directly into the TCA cycle or glycolysis via the acetyl-CoA.